104628.50 (emmamglass/ProbioticsAndWomensHealth): Aminobenzoate degradation
Organism: Helicobacter suis
3 reactions and 4 genes.
The model file names no subsystems; reactions are grouped by the subsystem or pathway that their identifiers have in BiGG, VMH, KEGG or MetaCyc, so a group may be only a fragment of its pathway.
Gene identifiers with a prefix, such as hbi:HBZC1_15800, appear to be sequence matches in KEGG and can belong to other species.

reaction | equation | compartment | EC | gene rule | PMID
rxn03869_c: Acylamide aminohydrolase | Benzamide + H2O => Benzoate + NH3 | cytosol | 3.5.1.4 | hbi:HBZC1_15800 or lagg:B0E33_10030 | -
rxn00921_c: 4-Hydroxybenzoate Carboxy-Lyase (Phenol-Forming) | 4-Hydroxybenzoate + H+ => Phenol + CO2 | cytosol | 4.1.1.61 | hfe:HFELIS_02200 | -
rxn01034_c: Benzoyl phosphate phosphohydrolase | Benzoyl phosphate + H2O => Phosphate + H+ + Benzoate | cytosol | 3.6.1.7 | kol:Kole_0583 | -

Genes: hbi:HBZC1_15800, lagg:B0E33_10030, hfe:HFELIS_02200, kol:Kole_0583